Pathway: Acarbose and validamycin biosynthesis - Stenotrophomonas sp. WZN-1
KEGG pathway sten00525
Organism: Stenotrophomonas sp. WZN-1 (Prokaryotes > Bacteria > other Gammaproteobacteria > Stenotrophomonas)
Derived from the reference map by orthology, which does not show that the pathway is active here.
Class: Metabolism > Biosynthesis of other secondary metabolites

[Reactions]
* D-Glucose 1-phosphate => dTDP-glucose. dTTP + D-Glucose 1-phosphate <=> Diphosphate + dTDP-glucose (R02328, EC 2.7.7.24). Catalysed by glucose-1-phosphate thymidylyltransferase: rfbA (CCR98_02865).
* dTDP-glucose => dTDP-4-oxo-6-deoxy-D-glucose. dTDP-glucose <=> dTDP-4-oxo-6-deoxy-D-glucose + H2O (R06513, EC 4.2.1.46). Catalysed by dTDP-glucose 4,6-dehydratase: rfbB (CCR98_02860).

[Compounds on the reference map, across all species]
D-Glucose 1-phosphate; dTDP-glucose; dTDP-4-amino-4,6-dideoxy-D-glucose; Acarbose; dTDP-4-oxo-6-deoxy-D-glucose; Validamycin A; 2-epi-5-epi-Valiolone; 2-epi-5-epi-Valiolone 7-phosphate; 5-epi-Valiolone 7-phosphate; 5-epi-Valiolone; 2-Keto-5-epi-valiolone; Valienone; Valienone 7-phosphate; Salbostatin; Cetoniacytone A; Validoxylamine A; alpha-D-Sedoheptulopyranose 7-phosphate; Acarbose 7IV-phosphate; 5-epi-Valiolol 7-phosphate; 1-epi-Valienol 7-phosphate; 1,7-Diphospho-1-epi-valienol; NDP-1-epi-valienol 7-phosphate; dTDP-acarviose-7-phosphate; 1-epi-Valienol 1-phosphate; NDP-1-epi-valienol; Salbostatin 6'-phosphate; Validamine 7-phosphate; Validone 7-phosphate; Validoxylamine A 7'-phosphate; 2-Amino-5-epi-valiolone; 2-Aminovalienone; Cetoniacytone B; Validamycin B; Valienol 1-phosphate; GDP-valienol; Valienol 7-phosphate

[Related pathways]
* Pentose phosphate pathway; Amino sugar and nucleotide sugar metabolism
